A KEGG organism pathway
Organism: Bacillus velezensis AS43.3 (Prokaryotes > Bacteria > Bacilli > Bacillus)
Derived from the reference map by orthology, which does not show that the pathway is active here.

## Genes
* B938_r19760: 16S ribosomal RNA [K01977]
* B938_r19762: 16S ribosomal RNA [K01977]
* B938_r19764: 16S ribosomal RNA [K01977]
* B938_r19766: 16S ribosomal RNA [K01977]
* B938_r19768: 16S ribosomal RNA [K01977]
* B938_r19770: 16S ribosomal RNA [K01977]
* B938_r19772: 16S ribosomal RNA [K01977]
* B938_r19774: 16S ribosomal RNA [K01977]
* B938_r19776: 16S ribosomal RNA [K01977]
* B938_r19778: 23S ribosomal RNA [K01980]
* B938_r19780: 23S ribosomal RNA [K01980]
* B938_r19782: 23S ribosomal RNA [K01980]
* B938_r19784: 23S ribosomal RNA [K01980]
* B938_r19786: 23S ribosomal RNA [K01980]
* B938_r19788: 23S ribosomal RNA [K01980]
* B938_r19790: 23S ribosomal RNA [K01980]
* B938_r19792: 23S ribosomal RNA [K01980]
* B938_r19794: 23S ribosomal RNA [K01980]
* B938_r19796: 23S ribosomal RNA [K01980]
* B938_r19740: 5S ribosomal RNA [K01985]
* B938_r19742: 5S ribosomal RNA [K01985]
* B938_r19744: 5S ribosomal RNA [K01985]
* B938_r19746: 5S ribosomal RNA [K01985]
* B938_r19748: 5S ribosomal RNA [K01985]
* B938_r19750: 5S ribosomal RNA [K01985]
* B938_r19752: 5S ribosomal RNA [K01985]
* B938_r19754: 5S ribosomal RNA [K01985]
* B938_r19756: 5S ribosomal RNA [K01985]
* B938_r19758: 5S ribosomal RNA [K01985]
* rpsA (B938_10870): 30S ribosomal protein S1 [K02945]
* rpsB (B938_08475): 30S ribosomal protein S2 [K02967]
* rpsC (B938_00625): 30S ribosomal protein S3 [K02982]
* rpsD (B938_13765): 30S ribosomal protein S4 [K02986]
* rpsE (B938_00680): 30S ribosomal protein S5 [K02988]
* rpsF (B938_19470): 30S ribosomal protein S6 [K02990]
* B938_00570: 30S ribosomal protein S7 [K02992]
* rpsH (B938_00665): 30S ribosomal protein S8 [K02994]
* rpsI (B938_00765): 30S ribosomal protein S9 [K02996]
* rpsJ (B938_00590): 30S ribosomal protein S10 [K02946]
* B938_00725: 30S ribosomal protein S11 [K02948]
* rpsL (B938_00565): 30S ribosomal protein S12 [K02950]
* rpsM (B938_00720): 30S ribosomal protein S13 [K02952]
* rpsN (B938_00660): 30S ribosomal protein S14 [K02954]
* rpsN (B938_04355): 30S ribosomal protein S14 [K02954]
* rpsO (B938_08570): 30S ribosomal protein S15 [K02956]
* rpsP (B938_08210): 30S ribosomal protein S16 [K02959]
* rpsQ (B938_00640): 30S ribosomal protein S17 [K02961]
* B938_19460: 30S ribosomal protein S18 [K02963]
* rpsS (B938_00615): 30S ribosomal protein S19 [K02965]
* rpsT (B938_12315): 30S ribosomal protein S20 [K02968]
* rpsU (B938_12245): 30S ribosomal protein S21 [K02970]
* rplA (B938_00530): 50S ribosomal protein L1 [K02863]
* rplB (B938_00610): 50S ribosomal protein L2 [K02886]
* rplC (B938_00595): 50S ribosomal protein L3 [K02906]
* rplD (B938_00600): 50S ribosomal protein L4 [K02926]
* rplE (B938_00655): 50S ribosomal protein L5 [K02931]
* rplF (B938_00670): 50S ribosomal protein L6 [K02933]
* B938_00560: ribosomal protein L7Ae [K07590]
* rplI (B938_19255): 50S ribosomal protein L9 [K02939]
* rplJ (B938_00535): 50S ribosomal protein L10 [K02864]
* rplK (B938_00525): 50S ribosomal protein L11 [K02867]
* rplL (B938_00540): 50S ribosomal protein L7/L12 [K02935]
* rplM (B938_00760): 50S ribosomal protein L13 [K02871]
* B938_00645: 50S ribosomal protein L14 [K02874]
* rplO (B938_00690): 50S ribosomal protein L15 [K02876]
* rplP (B938_00630): 50S ribosomal protein L16 [K02878]
* rplQ (B938_00735): 50S ribosomal protein L17 [K02879]
* rplR (B938_00675): 50S ribosomal protein L18 [K02881]
* rplS (B938_08235): 50S ribosomal protein L19 [K02884]
* rplT (B938_13390): 50S ribosomal protein L20 [K02887]
* rplU (B938_12930): 50S ribosomal protein L21 [K02888]
* rplV (B938_00620): 50S ribosomal protein L22 [K02890]
* rplW (B938_00605): 50S ribosomal protein L23 [K02892]
* rplX (B938_00650): 50S ribosomal protein L24 [K02895]
* B938_00270: 50S ribosomal protein L25/general stress protein Ctc [K02897]
* rpmA (B938_12920): 50S ribosomal protein L27 [K02899]
* rpmB (B938_08125): 50S ribosomal protein L28 [K02902]
* B938_00635: 50S ribosomal protein L29 [K02904]
* rpmD (B938_00685): 50S ribosomal protein L30 [K02907]
* rpmE2 (B938_14300): 50S ribosomal protein L31 type B [K02909]
* rpmE (B938_17560): 50S ribosomal protein L31 [K02909]
* rpmF (B938_07760): 50S ribosomal protein L32 [K02911]
* rpmG (B938_00510): 50S ribosomal protein L33 [K02913]
* rpmG (B938_11440): 50S ribosomal protein L33 [K02913]
* rpmG (B938_12000): 50S ribosomal protein L33 [K02913]
* rpmH (B938_19550): 50S ribosomal protein L34 [K02914]
* rpmI (B938_13395): 50S ribosomal protein L35 [K02916]
* rpmJ (B938_00715): 50S ribosomal protein L36 [K02919]

Name of this pathway: Ribosome - Bacillus velezensis AS43.3
KEGG pathway bamp03010
Class: Genetic Information Processing > Translation
